SRR9274971.asm1 (Gibbons-Lab/2021_microbiome_course_data): Arginine and proline metabolism
Organism: an organism or community that the file does not name
59 reactions and 66 genes.
The model file names no subsystems; reactions are grouped by the subsystem or pathway that their identifiers have in BiGG, VMH, KEGG or MetaCyc, so a group may be only a fragment of its pathway.

- N2-Acetyl-L-ornithine + H2O -> Acetate + Ornithine in the cytosol. Acetylornithine deacetylase (EC 3.5.1.14, 3.5.1.16), encoded by k141_178_6 or k141_6_116 or k141_6_40. Rhea 15941, 15942; KEGG R00669; MetaNetX MNXR95377.
- Carbamoyl phosphate + Ornithine <-> L-Citrulline + H+ + Phosphate in the cytosol. Ornithine carbamoyltransferase (EC 2.1.3.3), encoded by k141_6_37 or k141_989_2 or (k141_6_37 and k141_989_2). Rhea 19513, 19514; KEGG R01398; MetaNetX MNXR102137.
- L-Aspartate + ATP + L-Citrulline -> AMP + N(omega)-(L-Arginino)succinate + H+ + Diphosphate in the cytosol. Argininosuccinate synthase (EC 6.3.4.5), encoded by k141_178_3 or k141_276_3 or k141_6_35. Rhea 10932, 10933; KEGG R01954; MetaNetX MNXR138060.
- N(omega)-(L-Arginino)succinate <-> L-Arginine + Fumarate in the cytosol. Argininosuccinate lyase (EC 4.3.2.1), encoded by k141_178_3 or k141_276_3 or k141_6_34. Rhea 24020, 24021; KEGG R01086; MetaNetX MNXR138059.
- L-Arginine + H+ -> Agmatine + CO2 in the cytosol. Arginine decarboxylase (EC 4.1.1.19), encoded by k141_1019_19 or k141_633_1 or k141_916_15 or k141_925_10. Rhea 17641, 17642; KEGG R00566; MetaNetX MNXR95940.
- Agmatine + H2O -> Putrescine + Urea in the cytosol. Agmatinase (EC 3.5.3.11), encoded by k141_916_13. Rhea 13929, 13930; KEGG R01157; MetaNetX MNXR95554.
- 2-Oxoglutarate + Putrescine -> 4-Aminobutanal + L-Glutamate in the cytosol. Putrescine Transaminase (EC 2.6.1.29, 2.6.1.82), encoded by k141_200_2 or k141_281_8. Rhea 23816, 23817; KEGG R01155; MetaNetX MNXR103337.
- 4-Aminobutanal + H2O + NAD+ -> 4-Aminobutanoate + 2 H+ + NADH in the cytosol. Aminobutyraldehyde dehydrogenase (EC 1.2.1.-, 1.2.1.19, 1.2.1.3), encoded by k141_318_25 or k141_499_3 or k141_861_1. Rhea 19105, 19106; KEGG R02549; MetaNetX MNXR95191.
- 4-Aminobutanoate + 2-Oxoglutarate -> L-Glutamate + Succinic semialdehyde in the cytosol. 4-aminobutyrate transaminase (EC 2.6.1.19), encoded by k141_200_2 or k141_560_1 or k141_897_7. Rhea 23352, 23353; KEGG R01648; MetaNetX MNXR95186.
- Acetyl-CoA + L-Glutamate -> N-Acetyl-L-glutamate + CoA + H+ in the cytosol. N-acetylglutamate synthase (EC 2.3.1.1), encoded by k141_477_3 or k141_6_40. Rhea 24292, 24293; KEGG R00259; MetaNetX MNXR95259.
- N-Acetyl-L-glutamate + ATP -> N-Acetyl-L-glutamyl 5-phosphate + ADP in the cytosol. Acetylglutamate kinase (EC 2.7.2.8), encoded by k141_178_4 or k141_6_39. Rhea 14629, 14630; KEGG R02649; MetaNetX MNXR95256.
- N-Acetyl-L-glutamate 5-semialdehyde + NADP+ + Phosphate <-> N-Acetyl-L-glutamyl 5-phosphate + H+ + NADPH in the cytosol. N-acetyl-g-glutamyl-phosphate reductase (EC 1.2.1.38), encoded by k141_178_5 or k141_6_41. Rhea 21588, 21589; KEGG R03443; MetaNetX MNXR95530.
- N2-Acetyl-L-ornithine + 2-Oxoglutarate <-> N-Acetyl-L-glutamate 5-semialdehyde + L-Glutamate in the cytosol. Acetylornithine transaminase (EC 2.6.1.11), encoded by k141_200_2 or k141_281_8 or k141_560_1 or k141_671_1 or k141_6_38 or k141_897_7. Rhea 18049, 18050; KEGG R02283; MetaNetX MNXR95388.
- N-Acetyl-L-glutamate 5-semialdehyde + H2O -> Acetate + L-Glutamate 5-semialdehyde in the cytosol. N-acetylornithine deacetylase, encoded by k141_178_6. Rhea 30503, 30504; MetaNetX MNXR101860.
- 2-Oxoglutarate + Ornithine <-> L-Glutamate 5-semialdehyde + L-Glutamate in the cytosol. Ornithine transaminase (EC 2.6.1.13), encoded by k141_281_8 or k141_897_7. Rhea 25160, 25161; KEGG R00667; MetaNetX MNXR102220.
- ATP + L-Glutamate -> ADP + L-Glutamate 5-phosphate in the cytosol. Glutamate 5-kinase (EC 2.7.2.11), encoded by k141_187_4 or k141_187_5 or k141_304_266 or k141_6_5. Rhea 14877, 14878; KEGG R00239; MetaNetX MNXR100277.
- L-Glutamate 5-phosphate + H+ + NADPH -> L-Glutamate 5-semialdehyde + NADP+ + Phosphate in the cytosol. Glutamate-5-semialdehyde dehydrogenase (EC 1.2.1.41), encoded by k141_187_5 or k141_6_5. Rhea 19541, 19542; KEGG R03313; MetaNetX MNXR99896.
- L-Glutamate 5-phosphate + H+ + NADH -> L-Glutamate 5-semialdehyde + NAD+ + Phosphate in the cytosol. Glutamate 5 semialdehyde dehydrogenase (EC 1.2.1.41), encoded by k141_187_5 or k141_6_5. MetaNetX MNXR99898.
- 2-keto-4-methylthiobutyrate + L-Glutamate -> 2-Oxoglutarate + L-Methionine in the cytosol. 2-keto-4-methylthiobutyrate transamination (EC 2.6.1.5, 2.6.1.57), encoded by k141_163_19. Rhea 25796, 25797; KEGG R07396; MetaNetX MNXR95923.
- 2-Oxoglutarate + L erythro 4 Hydroxyglutamate -> 4 Hydroxy 2 oxoglutarate + L-Glutamate in the cytosol. L erythro 4 Hydroxyglutamate2 oxoglutarate aminotransferase (EC 2.6.1.23), encoded by k141_163_19 or k141_304_267 or k141_304_356 or k141_947_6. MetaNetX MNXR97908.
- 2-Oxoglutarate + N2-Succinyl-L-ornithine -> L-Glutamate + N2-Succinyl-L-glutamate 5-semialdehyde in the cytosol. Succinylornithine transaminase (EC 2.6.1.81), encoded by k141_897_7. Rhea 16953, 16954; KEGG R04217; MetaNetX MNXR104477.
- H2O + NAD+ + N2-Succinyl-L-glutamate 5-semialdehyde -> 2 H+ + NADH + N2-Succinyl-L-glutamate in the cytosol. Succinylglutamic semialdehyde dehydrogenase (EC 1.2.1.71), encoded by k141_815_1. Rhea 10812, 10813; KEGG R05049; MetaNetX MNXR104368.
- H2O + N2-Succinyl-L-glutamate -> L-Glutamate + Succinate in the cytosol. Succinylglutamate desuccinylase (EC 3.5.1.96), encoded by k141_608_2. Rhea 15169, 15170; KEGG R00411; MetaNetX MNXR104362.
- H2O + NAD+ + Succinic semialdehyde -> 2 H+ + NADH + Succinate in the cytosol. Succinate-semialdehyde dehydrogenase (NAD) (EC 1.2.1.16, 1.2.1.24), encoded by k141_1022_4 or k141_1095_1 or k141_110_2 or k141_898_4. Rhea 13217, 13218; KEGG R00713; MetaNetX MNXR104540.
- H2O + NADP+ + Succinic semialdehyde -> 2 H+ + NADPH + Succinate in the cytosol. Succinate-semialdehyde dehydrogenase (NADP) (EC 1.2.1.16, 1.2.1.79), encoded by k141_1095_1 or k141_110_2 or k141_279_3 or k141_898_4. Rhea 13213, 13214; KEGG R00714; MetaNetX MNXR104541.
- S-Adenosylmethioninamine + Putrescine -> 5-Methylthioadenosine + H+ + Spermidine in the cytosol. Spermidine synthase (EC 2.5.1.16), encoded by k141_569_4. Rhea 12721, 12722; KEGG R01920; MetaNetX MNXR95860.
- 5-Methylthioadenosine + H2O -> 5-Methylthio-D-ribose + Adenine in the cytosol. Methylthioadenosine nucleosidase (EC 3.2.2.16, 3.2.2.9), encoded by k141_662_7. Rhea 13617, 13618; KEGG R01401; MetaNetX MNXR101744.
- 5-Methylthio-D-ribose + ATP -> 5-Methylthio-5-deoxy-D-ribose 1-phosphate + ADP + H+ in the cytosol. 5-methylthioribose kinase (EC 2.7.1.100), no gene assigned. Rhea 22312, 22313; KEGG R04143; MetaNetX MNXR101760.
- 5-Methylthio-5-deoxy-D-ribose 1-phosphate <-> 5-Methylthio-5-deoxy-D-ribulose 1-phosphate in the cytosol. 5-methylthioribose-1-phosphate isomerase (EC 5.3.1.23), no gene assigned. Rhea 19989, 19990; KEGG R04420; MetaNetX MNXR101759.
- 5-Methylthio-5-deoxy-D-ribulose 1-phosphate -> 2,3-diketo-5-methylthio-1-phosphopentane + H2O in the cytosol. 5-Methylthio-5-deoxy-D-ribulose 1-phosphate dehydratase (EC 4.2.1.109), no gene assigned. Rhea 15549, 15550; KEGG R07392; MetaNetX MNXR125830.
- ATP + Reduced glutathione + Spermidine -> ADP + Glutathionylspermidine + H+ + Phosphate in the cytosol. Glutathionylspermidine synthetase (EC 6.3.1.8, 6.3.1.9), encoded by k141_114_1. Rhea 21272, 21273; KEGG R01917; MetaNetX MNXR100438.
- Glutathionylspermidine + H2O -> Reduced glutathione + Spermidine in the cytosol. Glutathionylspermidine amidase (EC 3.5.1.-, 3.5.1.78), encoded by k141_114_1. Rhea 17173, 17174; KEGG R01918; MetaNetX MNXR100437.
- L-Arginine <-> D-Arginine in the cytosol. Arginine racemase, encoded by k141_163_20.
- L-Arginine + Pyruvate <-> 2-Oxoarginine + L-Alanine in the cytosol. L Arginine pyruvate transaminase (EC 2.6.1.84), encoded by k141_304_267. Rhea 13833, 13834; KEGG R08197; MetaNetX MNXR96038.
- 2-Oxoarginine + H+ -> CO2 + 4-Guanidinobutanal in the cytosol. Oxoarginine decarboxylase (EC 4.1.1.75), no gene assigned. Rhea 11340, 11341; KEGG R03178; MetaNetX MNXR102132.
- 4-Guanidinobutanal + H2O + NAD+ -> 4 Guanidinobutanoate + 2 H+ + NADH in the cytosol. 4 Guanidinobutanoate (EC 1.2.1.54), encoded by k141_499_3. Rhea 14381, 14382; KEGG R03177; MetaNetX MNXR100083.
- 4 Guanidinobutanoate + H2O -> 4-Aminobutanoate + Urea in the cytosol. 4-Guanidinobutanoate amidinohydrolase (EC 3.5.3.7), encoded by k141_916_13. Rhea 19501, 19502; KEGG R01990; MetaNetX MNXR100467.
- L-Arginine + Succinyl-CoA -> CoA + H+ + N2-Succinyl-L-arginine in the cytosol. Arginine succinyltransferase (EC 2.3.1.109), encoded by k141_897_8. Rhea 15185, 15186; KEGG R00832; MetaNetX MNXR96115.
- 2 H2O + 2 H+ + N2-Succinyl-L-arginine -> CO2 + 2 Ammonium + N2-Succinyl-L-ornithine in the cytosol. Succinylarginine dihydrolase (EC 3.5.3.23), encoded by k141_815_2. Rhea 19533, 19534; KEGG R04189; MetaNetX MNXR104239.
- L-Citrulline + H+ + Phosphate -> Carbamoyl phosphate + Ornithine in the cytosol. Ornithine carbamoyltransferase  catabolic, encoded by k141_989_2.
- H+ + Ornithine -> CO2 + Putrescine in the cytosol. Ornithine Decarboxylase (EC 4.1.1.17), encoded by k141_1034_2 or k141_878_18 or k141_925_10. Rhea 22964, 22965; KEGG R00670; MetaNetX MNXR102209.
- Ornithine <-> Ammonium + L-Proline in the cytosol. Ornithine cyclodeaminase (EC 4.3.1.12), no gene assigned. Rhea 24368, 24369; KEGG R00671; MetaNetX MNXR102218.
- FAD + L-Proline -> 1-Pyrroline-5-carboxylate + FADH2 + H+ in the cytosol. Proline dehydrogenase (EC 1.5.-.-, 1.5.99.8), encoded by k141_279_3. Rhea 26124, 26125; KEGG R10507; MetaNetX MNXR103187.
- 1-Pyrroline-5-carboxylate + 2 H2O + NAD+ -> L-Glutamate + H+ + NADH in the cytosol. 1-pyrroline-5-carboxylate dehydrogenase (EC 1.2.1.88, 1.5.1.12), encoded by k141_279_3. Rhea 16417, 16418; KEGG R00707; MetaNetX MNXR102301.
- 1-Pyrroline-5-carboxylate + 2 H+ + NADPH -> NADP+ + L-Proline in the cytosol. Pyrroline-5-carboxylate reductase (EC 1.5.1.2), encoded by k141_1068_18 or k141_423_2. Rhea 14109, 14110; KEGG R01251; MetaNetX MNXR102302.
- L-Proline + Ubiquinone-8 -> 1-Pyrroline-5-carboxylate + H+ + Ubiquinol-8 in the cytosol. Proline dehydrogenase (q8), encoded by k141_279_3.
- 1-Pyrroline-5-carboxylate + 2 H+ + NADH -> NAD+ + L-Proline in the cytosol. Pyrroline-5-carboxylate reductase(nadh) (EC 1.5.1.2, 1.5.99.8), encoded by k141_1068_18 or k141_423_2. Rhea 14105, 14106; KEGG R01248; MetaNetX MNXR102303.
- L-Proline <-> D-Proline + H+ in the cytosol. PROR, no gene assigned.
- S-Adenosyl-L-methionine + H+ -> S-Adenosylmethioninamine + CO2 in the cytosol. Adenosylmethionine decarboxylase (EC 4.1.1.50), encoded by k141_569_3. Rhea 15981, 15982; KEGG R00178; MetaNetX MNXR95455.
- H2O + L-Prolinylglycine -> Glycine + L-Proline in the cytosol. Aminopeptidase (pro-gly), encoded by k141_1082_3 or k141_460_1 or k141_550_3 or k141_947_1 or k141_947_2. Rhea 28799, 28800; MetaNetX MNXR95829.
- L-Arginine + H+ -> Agmatine + CO2 in the periplasm. Arginine decarboxylase (EC 4.1.1.19), encoded by k141_916_15. Rhea 17641, 17642; KEGG R00566; MetaNetX MNXR95940.
- 2 ATP + L-Glutamine + H2O + Bicarbonate -> 2 ADP + Carbamoyl phosphate + L-Glutamate + 2 H+ + Phosphate in the cytosol. Carbamoyl-phosphate synthase (glutamine-hydrolysing) (EC 6.3.5.5), encoded by k141_122_1 or k141_350_7 or k141_413_3 or k141_680_54 or (k141_1068_604 and k141_1068_605) or (k141_1068_604 and k141_1068_99) or (k141_1068_605 and k141_413_3) or (k141_1068_99 and k141_413_3) or (k141_122_1 and k141_413_3). Rhea 18633, 18634; KEGG R00575; MetaNetX MNXR96485.
- L 1 Pyrroline 3 hydroxy 5 carboxylate + 2 H+ + NADH -> Trans 4 Hydroxy L proline + NAD+ in the cytosol. L hydroxyproline reductase  NAD (EC 1.5.1.12, 1.5.1.2), encoded by k141_423_2. KEGG R03291; MetaNetX MNXR100698.
- L 1 Pyrroline 3 hydroxy 5 carboxylate + 2 H+ + NADPH <-> Trans 4 Hydroxy L proline + NADP+ in the cytosol. L hydroxyproline reductase  NADP (EC 1.5.1.12, 1.5.1.2), encoded by k141_1068_18 or k141_423_2. KEGG R03293; MetaNetX MNXR100699.
- Trans 4 Hydroxy L proline + NAD+ <-> L 1 Pyrroline 3 hydroxy 5 carboxylate + 2 H+ + NADH in the cytosol. Trans-4-Hydroxy-L-proline:NAD+ 5-oxidoreductase Arginine and proline metabolism EC:1.5.1.2 (EC 1.5.1.12), encoded by k141_1068_18. KEGG R03291; MetaNetX MNXR100698.
- L 1 Pyrroline 3 hydroxy 5 carboxylate + 2 H2O + NAD+ -> L erythro 4 Hydroxyglutamate + H+ + NADH in the cytosol. L-1-pyrroline-3-hydroxy-5-carboxylate dehydrogenase (EC 1.2.1.88, 1.5.1.12), encoded by k141_279_3. Rhea 31155, 31156; KEGG R04444; MetaNetX MNXR102616.
- L 1 Pyrroline 3 hydroxy 5 carboxylate + NADH + 2 H+ -> Trans 4 Hydroxy L proline + NAD+ in the cytosol. PY5CCR, encoded by k141_423_2.
- L 1 Pyrroline 3 hydroxy 5 carboxylate + NADPH + 2 H+ -> Trans 4 Hydroxy L proline + NADP+ in the cytosol. PY5CCR2, encoded by k141_423_2.
- L 1 Pyrroline 3 hydroxy 5 carboxylate + 2 H2O + NADP+ -> L erythro 4 Hydroxyglutamate + H+ + NADPH in the cytosol. PY5CDHE, encoded by k141_279_3.

Genes: k141_200_2, k141_560_1, k141_897_7, k141_318_25, k141_499_3, k141_861_1, k141_178_4, k141_6_39, k141_477_3, k141_6_40, k141_178_6, k141_6_116, k141_281_8, k141_671_1, k141_6_38, k141_569_3, k141_916_13, k141_178_5, k141_6_41, k141_1082_3, k141_460_1, k141_550_3, k141_947_1, k141_947_2, k141_1019_19, k141_633_1, k141_916_15, k141_925_10, k141_163_20, k141_178_3, k141_276_3, k141_6_34, k141_6_35, k141_304_267, k141_897_8, k141_122_1, k141_350_7, k141_413_3, k141_680_54, k141_1068_604, k141_1068_605, k141_1068_99, k141_163_19, k141_304_356, k141_947_6, k141_187_5, k141_6_5, k141_187_4, k141_304_266, k141_114_1, k141_423_2, k141_1068_18, k141_662_7, k141_6_37, k141_989_2, k141_1034_2, k141_878_18, k141_279_3, k141_815_2, k141_608_2, k141_815_1, k141_569_4, k141_1022_4, k141_1095_1, k141_110_2, k141_898_4